Pathway: Flagellar assembly - Aggregatibacter actinomycetemcomitans NUM4039
KEGG pathway aacn02040
Organism: Aggregatibacter actinomycetemcomitans NUM4039 (Prokaryotes > Bacteria > other Gammaproteobacteria > Aggregatibacter)
Genes are placed on KEGG's reference pathway by orthology. The organism may not use every step.
Class: Cellular Processes > Cell motility

Genes
AANUM_0357: L-cystine-binding protein TcyA [K02424]
AANUM_0122: DNA-directed RNA polymerase sigma subunit RpoD [K03086]
